Fatty acid elongation in Lacticaseibacillus paracasei subsp. paracasei 8700:2
Subsystem of Lactobacillus paracasei subsp. paracasei 8700:2 (Tjmoutinho/Lactobacillus), a genome-scale metabolic model of Lacticaseibacillus paracasei subsp. paracasei 8700:2. It holds 6 reactions and 1 gene.
The model file names no subsystems; reactions are grouped by the subsystem or pathway that their identifiers have in BiGG, VMH, KEGG or MetaCyc, so a group may be only a fragment of its pathway.

1. Hexanoyl-CoA:acetyl-CoA C-acyltransferase (rxn03248_c), EC 2.3.1.16
   Acetyl-CoA + Hexanoyl-CoA ⇌ CoA + 3-Oxooctanoyl-CoA  (cytosol)
   Genes: 537973_._8_._peg_._816

2. Octanoyl-CoA:acetyl-CoA C-acyltransferase (rxn02680_c), EC 2.3.1.16
   Acetyl-CoA + Octanoyl-CoA ⇌ CoA + 3-Oxodecanoyl-CoA  (cytosol)
   Genes: 537973_._8_._peg_._816

3. myristoyl-CoA:acetylCoA C-myristoyltransferase (rxn02804_c), EC 2.3.1.155, 2.3.1.16
   Acetyl-CoA + Myristoyl-CoA ⇌ CoA + 3-Oxopalmitoyl-CoA  (cytosol)
   Genes: 537973_._8_._peg_._816

4. Decanoyl-CoA:acetyl-CoA C-acyltransferase (rxn03243_c), EC 2.3.1.16
   Acetyl-CoA + Decanoyl-CoA ⇌ CoA + 3-Oxododecanoyl-CoA  (cytosol)
   Genes: 537973_._8_._peg_._816

5. butanoyl-CoA:acetyl-CoA C-butanoyltransferase (rxn00874_c), EC 2.3.1.16, 2.3.1.9
   Acetyl-CoA + Butyryl-CoA ⇌ CoA + 3-Oxohexanoyl-CoA  (cytosol)
   Genes: 537973_._8_._peg_._816 or 537973_._8_._peg_._816

6. Lauroyl-CoA:acetyl-CoA C-acyltransferase (rxn06510_c), EC 2.3.1.16
   Acetyl-CoA + Lauroyl-CoA ⇌ CoA + 3-Oxotetradecanoyl-CoA  (cytosol)
   Genes: 537973_._8_._peg_._816